Bacterial secretion system - Nocardia farcinica NCTC11134
KEGG pathway nfr03070
Organism: Nocardia farcinica NCTC11134 (Prokaryotes > Bacteria > Actinomycetota > Nocardia)
The steps and any description are KEGG's general ones. This genome's genes are matched to them by orthology.
Only part of this genome's gene assignments is listed here.
Class: Environmental Information Processing > Membrane transport

Genes
secA1 (ERS450000_05329): preprotein translocase subunit SecA [K03070; EC 7.4.2.8]
secDF_1 (ERS450000_00362): preprotein translocase subunit SecD [K03072]
secE (ERS450000_04775): preprotein translocase subunit SecE [K03073]
secDF_2 (ERS450000_00363): preprotein translocase subunit SecF [K03074]
secY (ERS450000_03325): preprotein translocase subunit SecY [K03076]
ffh (ERS450000_05754): Fifty-four homolog [K03106; EC 3.6.5.4]
ftsY (ERS450000_05749): fused signal recognition particle receptor [K03110]
tatB (ERS450000_05196): sec-independent protein translocase protein TatB [K03117]
tatC2 (ERS450000_00910): sec-independent protein translocase protein TatC [K03118]
yidC (ERS450000_04188): YidC/Oxa1 family membrane protein insertase [K03217]
